bsubtilis (hollowjellyfish0405/GEM-Analysis-gapseq-AlphaGEM-Zebrafish): L-arginine biosynthesis III (via N-acetyl-L-citrulline)
Organism: an organism or community that the file does not name
8 reactions and 10 genes.

1. hydrogen-carbonate:L-glutamine amido-ligase (ADP-forming, carbamate-phosphorylating) (rxn00414_c0), EC 6.3.5.5, 2.7.2.9
   H2O + 2 ATP + L-Glutamine + H2CO3 => Phosphate + 2 H+ + 2 ADP + L-Glutamate + Carbamoylphosphate  (cytosol)
   Genes: (sp_P18185_P18185 or sp_P25994_P25994) and (sp_P25993_P25993 or sp_P36838_P36838)

2. Acetyl-CoA:L-glutamate N-acetyltransferase (rxn00192_c0), EC 2.3.1.1
   L-Glutamate + Acetyl-CoA => H+ + CoA + N-Acetyl-L-glutamate  (cytosol)
   Genes: sp_P36843_P36843

3. ATP:N-acetyl-L-glutamate 5-phosphotransferase (rxn01917_c0), EC 2.7.2.8
   ATP + N-Acetyl-L-glutamate <=> ADP + n-acetylglutamyl-phosphate  (cytosol)
   Genes: sp_P68729_P68729

4. N-acetyl-L-glutamate-5-semialdehyde:NADP+ 5-oxidoreductase (phosphrylating) (rxn02465_c0), EC 1.2.1.38
   Phosphate + NADP + 2-Acetamido-5-oxopentanoate <=> H+ + NADPH + n-acetylglutamyl-phosphate  (cytosol)
   Genes: sp_P23715_P23715

5. N2-Acetyl-L-ornithine:2-oxoglutarate aminotransferase (rxn01637_c0), EC 2.6.1.11, 2.6.1.69
   2-Oxoglutarate + N-Acetylornithine <=> L-Glutamate + 2-Acetamido-5-oxopentanoate  (cytosol)
   Genes: sp_P36839_P36839

6. L-Citrulline:L-aspartate ligase (AMP-forming) (rxn01434_c0), EC 6.3.4.5
   ATP + Citrulline + L-Aspartate => PPi + 2 H+ + AMP + L-Argininosuccinate  (cytosol)
   Genes: sp_O34347_O34347

7. 2-(Nomega-L-arginino)succinate arginine-lyase (fumarate-forming) (rxn00802_c0), EC 4.3.2.1
   L-Argininosuccinate <=> Fumarate + L-Arginine  (cytosol)
   Genes: sp_O34858_O34858

8. rxn07456 (rxn07456_c0), EC 6.3.5.5, 2.7.2.9
   NH3 + 2 ATP + H2CO3 => Phosphate + 2 H+ + 2 ADP + Carbamoylphosphate  (cytosol)
   Genes: (sp_P18185_P18185 or sp_P25994_P25994) and (sp_P25993_P25993 or sp_P36838_P36838)